One subsystem of 115711.10 (emmamglass/Bacterial_Pathogens_GENRE_Database), a genome-scale metabolic model of Chlamydia pneumoniae AR39: 3 reactions and 1 gene.
The model file names no subsystems; reactions are grouped by the subsystem or pathway that their identifiers have in BiGG, VMH, KEGG or MetaCyc, so a group may be only a fragment of its pathway.

reaction | equation | compartment | EC | gene rule | PMID
(-)-Limonene,NADPH:oxygen oxidoreductase (6-hydroxylating) | Limonene + NADPH + O2 + H+ => (-)-trans-Carveol + H2O + NADP | cytosol | 1.14.13.48 | ag:AAC25032 | -
Carveol Dehydrogenase | NADP + (-)-trans-Carveol <=> Carvol + NADPH + H+ | cytosol | 1.1.1.243 | ag:AAC25032 | -
(-)-Limonene,NADPH:oxygen oxidoreductase (7-hydroxylating) | NADPH + O2 + H+ + Limonene => Perillyl alcohol + H2O + NADP | cytosol | 1.14.13.49 | ag:AAC25032 | -

Subsystem: Monoterpenoid biosynthesis